Path2Models BMID000000141468: Aminobenzoate degradation
Organism: Caenorhabditis elegans
1 reaction and 3 genes.
The model assigns no subsystems; reactions are grouped by the KEGG pathway of their KEGG reaction, so a group may be only a fragment of its pathway. Arrows are two-way because the pipeline did not curate directions.

1. (S)-3-Hydroxybutanoyl-CoA hydro-lyase, EC 4.2.1.-, 4.2.1.116, 4.2.1.17, 4.2.1.55
   H2O + crotonoyl-CoA(4-) <=> (S)-3-hydroxybutanoyl-CoA(4-)  (intracellular)
   Genes: CELE_C29F3_1 or CELE_T05G5_6 or CELE_T08B2_7